AGORA2 Enterococcus faecium 9930238 2: CoA synthesis
Organism: Enterococcus faecium 9930238 2
9 reactions and 10 genes.

reaction | equation | compartment | EC | gene rule | PMID
acyl-carrier protein synthase | apoprotein + CoA => acyl carrier protein + H+ + adenosine 3,5-bismonophosphate(4-) | cytosol | 2.7.8.7 | SGY_RS04095 | -
2-dehydropantoate 2-reductase | 2-Dehydropantoate + H+ + NADPH => NADP+ + (R)-Pantoate | cytosol | 1.1.1.169 | 1157440.3.1316.peg or 1157440.3.2401.peg | -
Pantothenate Kinase | ATP + (R)-Pantothenate => D-4-Phosphopantothenate + ADP + H+ | cytosol | 2.7.1.33 | 1157440.3.45_7.peg | -
Phosphopantothenate-Cysteine Ligase | D-4-Phosphopantothenate + ATP + L-cysteine => N-((R)-4-Phosphopantothenoyl)-L-cysteine + AMP + H+ + Diphosphate | cytosol | 6.3.2.-, 6.3.2.5 | SGY_RS08495 or SGY_RS08490 | -
Phosphopantothenoylcysteine Decarboxylase | N-((R)-4-Phosphopantothenoyl)-L-cysteine + H+ => CO2 + Pantetheine 4-phosphate | cytosol | 4.1.1.36 | 1157440.3.1357.peg | -
Phosphopantetheine Adenylyltransferase (Ec 2.7.7.3) | ATP + H+ + Pantetheine 4-phosphate => Dephospho-CoA + Diphosphate | cytosol | - | 1157440.3.2176_15.peg | -
Dephospho Coenzyme A Kinase | ATP + Dephospho-CoA => ADP + CoA + H+ | cytosol | 2.7.1.24 | 1157440.3.1843_12.peg | -
ATP:Pantothenate 4-Phosphotransferase | ATP + pantetheine <=> ADP + H+ + Pantetheine 4-phosphate | cytosol | 2.7.1.33 | 1157440.3.45_7.peg | -
(R)-4-Phosphopantothenate:L-Cysteine Ligase Ec:6.3.2.5 | D-4-Phosphopantothenate + CTP + L-cysteine => N-((R)-4-Phosphopantothenoyl)-L-cysteine + CMP + H+ + Diphosphate | cytosol | 6.3.2.5 | 1157440.3.1358.peg | -